Geraniol degradation in Streptococcus agalactiae str Gottschalk 1002A
Subsystem of AGORA2 Streptococcus agalactiae str Gottschalk 1002A, a genome-scale metabolic model of Streptococcus agalactiae str Gottschalk 1002A, version 2.01. It holds 3 reactions and 5 genes.

1. geranial:NAD+ oxidoreductase
   H2O + NAD+ + trans-Citral <=> Geranic acid + 2 H+ + NADH  (cytosol)
   Genes: SAG0192_RS115565 or WP_000542452.1

2. 3-hydroxy-5-methylhex-4-enoyl-CoA:NAD+ oxidoreductase
   3-Hydroxy-5-methylhex-4-enoyl-CoA + NAD+ <=> 5-Methyl-3-oxo-4-hexenoyl-CoA + H+ + NADH  (cytosol)
   Genes: SAG0192_RS111880

3. 3-hydroxy-3-(4-methylpent-3-en-1-yl)glutaryl-CoA acetate-lyase
   3-Hydroxy-3-(4-methylpent-3-en-1-yl)glutaryl-CoA <=> 7-Methyl-3-oxo-6-octenoyl-CoA + Acetate  (cytosol)
   Genes: WP_000654093.1 or SAG0192_RS118745